Model Exported from COBRA Toolbox (hongzhonglu/yeast_GEM_multi_omics_analysis): C5-branched dibasic acid metabolism
Organism: Saccharomyces cerevisiae S288C
3 reactions and 2 genes.

reaction | equation | compartment | EC | gene rule | PMID
itaconate-CoA ligase (ADP-forming) | ATP + CoA + itaconate ⇌ ADP + itaconyl-CoA + phosphate | cytoplasm | - | LSC2 and LSC1 | -
spontaneous cis-aconitate(3-) to trans-aconitate | cis-aconitate ⇌ trans-aconitate | cytoplasm | - | - | -
spontaneous cis-aconitate(3-) to trans-aconitate | cis-aconitate ⇌ trans-aconitate | cytoplasm | - | - | -

Genes: LSC2, LSC1